One subsystem of lane122s000605_bin.3.p (franciscozorrilla/soil_auxo), a genome-scale metabolic model of an organism or community that the file does not name: 90 reactions and 64 genes.
The model file names no subsystems; reactions are grouped by the subsystem or pathway that their identifiers have in BiGG, VMH, KEGG or MetaCyc, so a group may be only a fragment of its pathway.

1. 2-dehydro-D-gluconate reductase (NADH)
   2-Dehydro-D-gluconate + H+ + NADH -> D-Gluconate + NAD+  (cytosol)
   Genes: NODE_2_length_19358_cov_1_904154_12

2. Gluconokinase, EC 2.7.1.12
   ATP + D-Gluconate -> 6-Phospho-D-gluconate + ADP + H+  (cytosol)

3. 2-dehydro-D-gluconate reductase (NADPH), EC 1.1.1.215
   2-Dehydro-D-gluconate + H+ + NADPH -> D-Gluconate + NADP+  (cytosol)
   Genes: NODE_2_length_19358_cov_1_904154_12

4. 3-hydroxycinnamate hydroxylase, EC 1.14.13.127
   3-hydroxycinnamic acid + H+ + NADH + O2 -> 2,3-dihydroxicinnamic acid + H2O + NAD+  (cytosol)

5. 2,3-dihydroxycinnamate 1,2-dioxygenase, EC 1.13.11.16
   2,3-dihydroxicinnamic acid + O2 -> H+ + 2-hydroxy-6-ketononatrienedioate  (cytosol)
   Genes: NODE_1102_length_2152_cov_1_252530_3 or NODE_37_length_8505_cov_1_893688_2

6. 2-hydroxy-6-ketononotrienedioate hydrolase, EC 3.7.1.14
   H2O + 2-hydroxy-6-ketononatrienedioate -> Fumarate + H+ + 2-Oxopent-4-enoate  (cytosol)
   Genes: NODE_421_length_3827_cov_1_597333_4

7. 2-oxopent-4-enoate hydratase, EC 4.2.1.80
   H2O + 2-Oxopent-4-enoate -> 4-Hydroxy-2-oxopentanoate  (cytosol)

8. 4-hydroxy-2-oxopentanoate aldolase, EC 4.1.2.n4, 4.1.3.39
   4-Hydroxy-2-oxopentanoate -> Acetaldehyde + Pyruvate  (cytosol)

9. Aldehyde dehydrogenase (acetaldehyde, NAD), EC 1.2.1.3, 1.2.1.5
   Acetaldehyde + H2O + NAD+ -> Acetate + 2 H+ + NADH  (cytosol)
   Genes: NODE_631_length_3108_cov_1_677004_4

10. Methylisocitrate lyase, EC 4.1.3.30
   Methylisocitrate <-> Pyruvate + Succinate  (cytosol)
   Genes: NODE_1465_length_1777_cov_1_635882_1

11. 3-(3-hydroxy-phenyl)propionate hydroxylase, EC 1.14.13.127
   3-(3-hydroxy-phenyl)propionate + H+ + NADH + O2 -> 3-(2,3-Dihydroxyphenyl)propanoate + H2O + NAD+  (cytosol)

12. 2,3-dihydroxypheylpropionate 1,2-dioxygenase, EC 1.13.11.16
   3-(2,3-Dihydroxyphenyl)propanoate + O2 -> H+ + 2-Hydroxy-6-oxonona-2,4-diene-1,9-dioate  (cytosol)
   Genes: NODE_1102_length_2152_cov_1_252530_3 or NODE_37_length_8505_cov_1_893688_2

13. 2-hydroxy-6-ketonona-2,4-dienedioic acid hydrolase, EC 3.7.1.14
   H2O + 2-Hydroxy-6-oxonona-2,4-diene-1,9-dioate -> H+ + 2-Oxopent-4-enoate + Succinate  (cytosol)
   Genes: NODE_421_length_3827_cov_1_597333_4

14. N-acetylmuramate 6-phosphate hydrolase, EC 4.2.1.126
   N-acetylmuramate 6-phosphate + H2O -> N-Acetyl-D-glucosamine 6-phosphate + D-Lactate  (cytosol)

15. Alcohol dehydrogenase (glycerol), EC 1.1.1.21, 1.1.1.72
   D-Glyceraldehyde + H+ + NADH <-> Glycerol + NAD+  (cytosol)
   Genes: NODE_1133_length_2106_cov_0_951207_2 or NODE_1364_length_1868_cov_1_984366_1

16. Aldehyde dehydrogenase (butanal, NAD)
   Butanal + H2O + NAD+ -> Butyrate (n-C4:0) + 2 H+ + NADH  (cytosol)
   Genes: NODE_631_length_3108_cov_1_677004_4

17. Acetyl-CoA:butyrate-CoA transferase, EC 2.8.3.8
   Acetyl-CoA + Butyrate (n-C4:0) -> Acetate + Butanoyl-CoA  (cytosol)
   Genes: NODE_358_length_4146_cov_1_698697_4

18. Allantoate amidohydrolase, EC 3.5.3.9
   Allantoate + 2 H2O + 2 H+ -> CO2 + 2 Ammonium + (-)-Ureidoglycolate  (cytosol)
   Genes: NODE_188_length_5261_cov_1_051698_7

19. 3,5-cyclic-nucleotide phosphodiesterase
   Cyclic diguanosine monophosphate + H2O -> 5-Phosphoguanylyl(3->5)guanosine + H+  (cytosol)
   Genes: NODE_1237_length_1984_cov_2_422653_2 or NODE_1618_length_1600_cov_1_297439_1 or NODE_2274_length_518_cov_1_358277_1 or NODE_2276_length_518_cov_0_816327_1 or NODE_268_length_4657_cov_1_880568_1 or NODE_271_length_4636_cov_1_683045_3 or NODE_277_length_4588_cov_1_952782_2 or NODE_48_length_8040_cov_2_037925_7

20. Cytidine hydrolase, EC 3.2.2.3, 3.2.2.8
   Cytidine + H2O -> Cytosine + D-Ribose  (cytosol)
   Genes: NODE_987_length_2313_cov_1_311717_2

21. Ribokinase, EC 2.7.1.15
   ATP + D-Ribose -> ADP + H+ + Alpha-D-Ribose 5-phosphate  (cytosol)
   Genes: NODE_169_length_5529_cov_1_962216_5 or NODE_25_length_9273_cov_1_361462_9

22. Ribose 5-phosphate phosphatase
   H2O + Alpha-D-Ribose 5-phosphate -> Phosphate + D-Ribose  (cytosol)
   Genes: NODE_1179_length_2050_cov_1_173847_1

23. 2,4-dihydroxyhept-2-ene-1,7-dioic acid aldolase, EC 4.1.2.52
   2,4-Dihydroxyhept-2-enedioate -> Pyruvate + Succinic semialdehyde  (cytosol)
   Genes: NODE_171_length_5510_cov_1_622124_4 or (NODE_171_length_5510_cov_1_622124_4 and NODE_930_length_2384_cov_0_478977_2)

24. 2,5-diketo-D-gluconate reductase
   2,5-diketo-D-gluconate + H+ + NADPH -> 2-Dehydro-L-gulonate + NADP+  (cytosol)

25. 2-Dehydro-L-gulonate reductase to gluconate (NADH)
   2-Dehydro-L-gulonate + H+ + NADH -> D-Gluconate + NAD+  (cytosol)
   Genes: NODE_2_length_19358_cov_1_904154_12

26. 2-Dehydro-L-gulonate reductase to gluconate (NADPH)
   2-Dehydro-L-gulonate + H+ + NADPH -> D-Gluconate + NADP+  (cytosol)
   Genes: NODE_2_length_19358_cov_1_904154_12

27. 2-dehydro-L-gulonate reductase (NADH)
   2-Dehydro-L-gulonate + H+ + NADH -> L-Idonate + NAD+  (cytosol)
   Genes: NODE_2_length_19358_cov_1_904154_12

28. L-idonate 5-dehydrogenase, EC 1.1.1.264, 1.1.1.366
   5-Dehydro-D-gluconate + H+ + NADH <-> L-Idonate + NAD+  (cytosol)

29. 2-dehydro-L-gulonate reductase (NADPH)
   2-Dehydro-L-gulonate + H+ + NADPH -> L-Idonate + NADP+  (cytosol)
   Genes: NODE_2_length_19358_cov_1_904154_12

30. 2,5-diketo-D-gluconate reductase (NADH)
   2,5-diketo-D-gluconate + H+ + NADH -> 5-Dehydro-D-gluconate + NAD+  (cytosol)
   Genes: NODE_2_length_19358_cov_1_904154_12

31. 5-dehydro-D-gluconate reductase, EC 1.1.1.69
   5-Dehydro-D-gluconate + H+ + NADPH -> D-Gluconate + NADP+  (cytosol)
   Genes: NODE_1787_length_1350_cov_1_710919_1

32. 2,5-diketo-D-gluconate reductase (NADPH), EC 1.1.1.215
   2,5-diketo-D-gluconate + H+ + NADPH -> 5-Dehydro-D-gluconate + NADP+  (cytosol)
   Genes: NODE_2_length_19358_cov_1_904154_12

33. D(-)-tartrate dehydratase, EC 4.2.1.81
   D-tartrate -> H2O + Oxaloacetate  (cytosol)
   Genes: NODE_521_length_3483_cov_2_043746_1

34. 2-methylcitrate synthase, EC 2.3.3.5
   H2O + Oxaloacetate + Propanoyl-CoA -> 2-Methylcitrate + CoA + H+  (cytosol)

35. L-fuculose 1-phosphate aldolase, EC 4.1.2.17
   L-Fuculose 1-phosphate <-> Dihydroxyacetone phosphate + L-Lactaldehyde  (cytosol)
   Genes: NODE_1907_length_1072_cov_2_006030_2

36. Glycerol-3-phosphate dehydrogenase (NADP), EC 1.1.1.94
   Glycerol 3-phosphate + NADP+ <-> Dihydroxyacetone phosphate + H+ + NADPH  (cytosol)
   Genes: NODE_89_length_6804_cov_2_072692_4

37. Lactaldehyde dehydrogenase, EC 1.2.1.22
   H2O + L-Lactaldehyde + NAD+ -> 2 H+ + L-Lactate + NADH  (cytosol)
   Genes: NODE_631_length_3108_cov_1_677004_4

38. Lacaldehyde reductase (S-propane-1,2-diol forming), EC 1.1.1.77
   H+ + L-Lactaldehyde + NADH <-> (S)-Propane-1,2-diol + NAD+  (cytosol)
   Genes: NODE_374_length_4077_cov_1_651000_4

39. Glycerol-2-phosphate phosphatase, EC 3.1.3.19
   Glycerol 2-phosphate + H2O -> Glycerol + Phosphate  (cytosol)
   Genes: NODE_1271_length_1956_cov_1_648749_2

40. Glycerol-3-phosphatase, EC 3.1.3.2, 3.1.3.21
   Glycerol 3-phosphate + H2O -> Glycerol + Phosphate  (cytosol)
   Genes: NODE_1179_length_2050_cov_1_173847_1

41. Galactarate dehydratase, EC 4.2.1.42
   D-Galactarate -> 5-Dehydro-4-deoxy-D-glucarate + H2O  (cytosol)

42. 5-dehydro-4-deoxyglucarate aldolase, EC 4.1.2.20
   5-Dehydro-4-deoxy-D-glucarate -> 2-Hydroxy-3-oxopropanoate + Pyruvate  (cytosol)
   Genes: NODE_1374_length_1860_cov_1_025238_1

43. Hydroxypyruvate isomerase, EC 5.3.1.22
   Hydroxypyruvate <-> 2-Hydroxy-3-oxopropanoate  (cytosol)
   Genes: NODE_576_length_3273_cov_1_294743_4

44. Tartronate semialdehyde reductase, EC 1.1.1.60
   2-Hydroxy-3-oxopropanoate + H+ + NADH <-> (R)-Glycerate + NAD+  (cytosol)
   Genes: NODE_491_length_3574_cov_1_996854_2

45. A-galactosidase (melibiose), EC 3.2.1.22
   H2O + Melibiose -> D-Galactose + D-Glucose  (cytosol)
   Genes: NODE_59_length_7720_cov_2_037943_6

46. Galactokinase, EC 2.7.1.6
   ATP + D-Galactose <-> ADP + Alpha-D-Galactose 1-phosphate + H+  (cytosol)

47. UDPglucose--hexose-1-phosphate uridylyltransferase, EC 2.7.7.12
   Alpha-D-Galactose 1-phosphate + UDPglucose <-> D-Glucose 1-phosphate + UDPgalactose  (cytosol)

48. Phosphoglucomutase, EC 5.4.2.2, 5.4.2.5, 5.4.2.8
   D-Glucose 1-phosphate <-> D-Glucose 6-phosphate  (cytosol)
   Genes: NODE_1624_length_1596_cov_3_358789_2 or NODE_241_length_4860_cov_2_016099_1

49. Alpha,alpha-trehalose-phosphate synthase (UDP-forming), EC 2.4.1.15
   D-Glucose 6-phosphate + UDPglucose -> H+ + Alpha,alpha'-Trehalose 6-phosphate + UDP  (cytosol)
   Genes: NODE_1254_length_1970_cov_1_531960_2 or NODE_211_length_5147_cov_2_395858_2

50. Trehalose-6-phosphate hydrolase, EC 3.2.1.122, 3.2.1.93
   H2O + Alpha,alpha'-Trehalose 6-phosphate -> D-Glucose 6-phosphate + D-Glucose  (cytosol)
   Genes: NODE_1225_length_1999_cov_2_416753_1

51. Trehalose-phosphatase, EC 3.1.3.12
   H2O + Alpha,alpha'-Trehalose 6-phosphate -> Phosphate + Trehalose  (cytosol)
   Genes: NODE_211_length_5147_cov_2_395858_2

52. Maltose trehalose isomerase, EC 5.4.99.16
   Trehalose <-> Maltose  (cytosol)
   Genes: NODE_200_length_5190_cov_1_221201_2

53. Amylomaltase (maltotriose), EC 2.4.1.25
   Maltose + Maltotriose -> D-Glucose + Maltotetraose  (cytosol)
   Genes: NODE_945_length_2357_cov_2_290789_1

54. Amylomaltase (maltotetraose), EC 2.4.1.25
   Maltose + Maltotetraose -> D-Glucose + Maltopentaose  (cytosol)
   Genes: NODE_945_length_2357_cov_2_290789_1

55. Amylomaltase (maltopentaose), EC 2.4.1.25
   Maltose + Maltopentaose -> D-Glucose + Maltohexaose  (cytosol)
   Genes: NODE_945_length_2357_cov_2_290789_1

56. Amylomaltase (maltohexaose), EC 2.4.1.25
   Maltose + Maltohexaose -> D-Glucose + Maltoheptaose  (cytosol)
   Genes: NODE_945_length_2357_cov_2_290789_1

57. Maltooligosyltrehalose synthase (maltoheptaose)
   Maltoheptaose -> Maltopentaosyltrehalose  (cytosol)
   Genes: NODE_546_length_3392_cov_1_577074_1

58. Maltooligosyltrehalose trehalohydrolase (maltopentaosyltrehalose)
   H2O + Maltopentaosyltrehalose -> Maltopentaose + Trehalose  (cytosol)
   Genes: NODE_1691_length_1505_cov_1_593137_2

59. Maltooligosyltrehalose synthase (maltopentaose)
   Maltopentaose -> Maltotriosyltrehalose  (cytosol)
   Genes: NODE_546_length_3392_cov_1_577074_1

60. Maltooligosyltrehalose trehalohydrolase (maltotriosyltrehalose)
   H2O + Maltotriosyltrehalose -> Maltotriose + Trehalose  (cytosol)
   Genes: NODE_1691_length_1505_cov_1_593137_2

61. Maltooligosyltrehalose synthase (maltohexaose)
   Maltohexaose -> Maltotetraosyltrehalose  (cytosol)
   Genes: NODE_546_length_3392_cov_1_577074_1

62. Maltooligosyltrehalose trehalohydrolase (maltotetraosyltrehalose)
   H2O + Maltotetraosyltrehalose -> Maltotetraose + Trehalose  (cytosol)
   Genes: NODE_1691_length_1505_cov_1_593137_2

63. Maltooligosyltrehalose synthase (maltotetraose)
   Maltotetraose -> Maltosyltrehalose  (cytosol)
   Genes: NODE_546_length_3392_cov_1_577074_1

64. Maltooligosyltrehalose trehalohydrolase (maltosyltrehalose)
   H2O + Maltosyltrehalose -> Maltose + Trehalose  (cytosol)
   Genes: NODE_1691_length_1505_cov_1_593137_2

65. UDPglucose 4-epimerase, EC 5.1.3.2
   UDPglucose <-> UDPgalactose  (cytosol)
   Genes: NODE_1669_length_1533_cov_1_611264_1 or NODE_60_length_7671_cov_1_349618_2

66. Gamma-glutamyl-gamma aminobutyric acid dehydrogenase, EC 1.2.1.-
   Gamma-glutamyl-gamma-butyraldehyde + H2O + NADP+ <-> Gamma-glutamyl-gamma aminobutyric acid + 2 H+ + NADPH  (cytosol)
   Genes: NODE_631_length_3108_cov_1_677004_4

67. 3-hydroxyadipyl-CoA dehydrogenase (NAD+), EC 1.1.1.157, 1.1.1.35
   (3S)-3-Hydroxyadipyl-CoA + NAD+ <-> H+ + NADH + 3-Oxoadipyl-CoA  (cytosol)

68. Hydroxypyruvate reductase (NADH), EC 1.1.1.26, 1.1.1.29, 1.1.1.81
   H+ + Hydroxypyruvate + NADH -> (R)-Glycerate + NAD+  (cytosol)
   Genes: NODE_2_length_19358_cov_1_904154_12 or NODE_4_length_16574_cov_1_753046_10

69. Hydroxypyruvate reductase (NADPH), EC 1.1.1.79, 1.1.1.81
   H+ + Hydroxypyruvate + NADPH -> (R)-Glycerate + NADP+  (cytosol)
   Genes: NODE_2_length_19358_cov_1_904154_12

70. Acetyl-CoA:hexanoate-CoA transferase, EC 2.8.3.8
   Acetyl-CoA + Hexanoate (n-C6:0) -> Acetate + Hexanoyl-CoA (n-C6:0CoA)  (cytosol)
   Genes: NODE_358_length_4146_cov_1_698697_4

71. B-galactosidase, EC 3.2.1.108, 3.2.1.23
   H2O + Lactose -> D-Galactose + D-Glucose  (periplasm)

72. 3-Methylbutanoyl-CoA:(acceptor) 2,3-oxidoreductase, EC 1.3.8.4, 1.3.8.7, 1.3.99.10
   FAD + Isovaleryl-CoA <-> 3-Methylbut-2-enoyl-CoA + FADH2  (cytosol)

73. Methylmalonyl-CoA mutase, EC 5.4.99.2
   Succinyl-CoA -> (R)-Methylmalonyl-CoA  (cytosol)
   Genes: NODE_197_length_5201_cov_1_665301_2 and NODE_371_length_4091_cov_1_798206_1

74. Methylmalonyl-CoA epimerase, EC 5.1.99.1
   (R)-Methylmalonyl-CoA <-> (S)-Methylmalonyl-CoA  (cytosol)
   Genes: NODE_95_length_6663_cov_1_978743_7

75. Methylmalonyl-CoA decarboxylase, EC 4.1.1.41, 4.1.1.9
   H+ + (S)-Methylmalonyl-CoA -> CO2 + Propanoyl-CoA  (cytosol)

76. Phosphate acetyltransferase, EC 2.3.1.222, 2.3.1.8
   Phosphate + Propanoyl-CoA -> CoA + Propanoyl phosphate  (cytosol)

77. Propionate kinase, EC 2.7.2.15
   ADP + Propanoyl phosphate <-> ATP + Propionate (n-C3:0)  (cytosol)
   Genes: NODE_452_length_3736_cov_1_222465_4

78. Acetate-CoA ligase (ADP-forming), EC 6.2.1.13
   ATP + CoA + Propionate (n-C3:0) -> ADP + Phosphate + Propanoyl-CoA  (cytosol)
   Genes: NODE_204_length_5177_cov_0_891765_5

79. Phosphoglycolate phosphatase, EC 3.1.3.18
   2-Phosphoglycolate + H2O -> Glycolate + Phosphate  (cytosol)
   Genes: NODE_1565_length_1658_cov_2_073371_1 or NODE_32_length_9003_cov_1_703787_6

80. Phosphomannomutase, EC 5.4.2.8
   D-Mannose 1-phosphate <-> D-Mannose 6-phosphate  (cytosol)
   Genes: NODE_146_length_5723_cov_0_992030_1

81. Mannose-6-phosphate isomerase, EC 5.3.1.8
   D-Mannose 6-phosphate <-> D-Fructose 6-phosphate  (cytosol)
   Genes: NODE_43_length_8233_cov_2_946910_2

82. D-fructose 6-phosphate phosphatase
   D-Fructose 6-phosphate + H2O -> D-Fructose + Phosphate  (cytosol)
   Genes: NODE_1179_length_2050_cov_1_173847_1

83. Hexokinase (D-fructose:ATP), EC 2.7.1.1, 2.7.1.4
   ATP + D-Fructose -> ADP + D-Fructose 6-phosphate + H+  (cytosol)
   Genes: NODE_1031_length_2262_cov_2_340503_3 or NODE_25_length_9273_cov_1_361462_9

84. Mannose 6-phosphate phosphatase
   H2O + D-Mannose 6-phosphate -> D-Mannose + Phosphate  (cytosol)
   Genes: NODE_1179_length_2050_cov_1_173847_1

85. Hexokinase (D-mannose:ATP), EC 2.7.1.1, 2.7.1.7
   ATP + D-Mannose -> ADP + H+ + D-Mannose 6-phosphate  (cytosol)

86. Taurine dioxygenase, EC 1.14.11.17
   2-Oxoglutarate + O2 + Taurine -> Aminoacetaldehyde + CO2 + H+ + Sulfite + Succinate  (cytosol)
   Genes: NODE_1473_length_1766_cov_1_040853_1

87. Uridine hydrolase, EC 3.2.2.3
   H2O + Uridine -> D-Ribose + Uracil  (cytosol)
   Genes: NODE_987_length_2313_cov_1_311717_2

88. Acyl-CoA dehydrogenase (pentanoyl-CoA)
   FAD + Pentanoyl-CoA <-> FADH2 + Pent-2-enoyl-CoA  (cytosol)
   Genes: NODE_232_length_4909_cov_2_274421_2 or NODE_293_length_4487_cov_1_643311_6 or NODE_405_length_3917_cov_2_479167_4 or NODE_408_length_3900_cov_2_195919_1 or NODE_74_length_7164_cov_1_542402_4

89. Formyl-CoA Transferase, EC 2.8.3.16
   Formyl-CoA(4-) + Oxalate <-> Formate + Oxalyl-CoA  (cytosol)
   Genes: NODE_505_length_3530_cov_1_361425_1

90. Oxalyl-CoA decarboxylase, EC 4.1.1.8
   H+ + Oxalyl-CoA -> CO2 + Formyl-CoA(4-)  (cytosol)
   Genes: NODE_1352_length_1879_cov_1_029967_1

Subsystem: Alternate Carbon Metabolism